A KEGG organism pathway
Organism: Streptomyces sp. CNQ-509 (Prokaryotes > Bacteria > Actinomycetota > Streptomyces)
Derived from the reference map by orthology, which does not show that the pathway is active here.

## Reaction sequence 1
Step 1: Phosphoenolpyruvate + CO2 => Oxaloacetate. Orthophosphate + Oxaloacetate <=> H2O + Phosphoenolpyruvate + CO2 (R00345, EC 4.1.1.31). Catalysed by phosphoenolpyruvate carboxylase: AA958_12025.
Step 2: Oxaloacetate => (S)-Malate. (S)-Malate + NAD+ <=> Oxaloacetate + NADH + H+ (R00342, EC 1.1.1.37). Catalysed by malate dehydrogenase: AA958_21755.

## Reaction sequence 2 (genes listed for only part of it)
Step 1: CO2 + D-Ribulose 1,5-bisphosphate => 3-Phospho-D-glycerate. Reaction R00024. No gene is listed for this step.
Step 2: 3-Phospho-D-glycerate => 3-Phospho-D-glyceroyl phosphate. ATP + 3-Phospho-D-glycerate <=> ADP + 3-Phospho-D-glyceroyl phosphate (R01512, EC 2.7.2.3). Catalysed by phosphoglycerate kinase: pgk (AA958_05690).
Step 3: 3-Phospho-D-glyceroyl phosphate => D-Glyceraldehyde 3-phosphate. D-Glyceraldehyde 3-phosphate + Orthophosphate + NAD+ <=> 3-Phospho-D-glyceroyl phosphate + NADH + H+ (R01061, EC 1.2.1.12). Catalysed by glyceraldehyde 3-phosphate dehydrogenase (phosphorylating): AA958_05695, AA958_22295, AA958_29085.
Step 4: D-Glyceraldehyde 3-phosphate <=> Glycerone phosphate (R01015, EC 5.3.1.1). Catalysed by triosephosphate isomerase (TIM): AA958_05685.
Step 5: D-Glyceraldehyde 3-phosphate + Glycerone phosphate => D-Fructose 1,6-bisphosphate. D-Fructose 1,6-bisphosphate <=> Glycerone phosphate + D-Glyceraldehyde 3-phosphate (R01068, EC 4.1.2.13). Catalysed by fructose-bisphosphate aldolase, class II: AA958_17670, AA958_19720.
Step 6: D-Fructose 1,6-bisphosphate => D-Fructose 6-phosphate. D-Fructose 1,6-bisphosphate + H2O <=> D-Fructose 6-phosphate + Orthophosphate (R00762, EC 3.1.3.11). Catalysed by fructose-1,6-bisphosphatase II: AA958_22680.
Step 7: D-Fructose 6-phosphate + D-Glyceraldehyde 3-phosphate <=> D-Erythrose 4-phosphate + D-Xylulose 5-phosphate (R01067, EC 2.2.1.1). Catalysed by transketolase: AA958_04365, AA958_05625, AA958_32315.
Step 8: D-Erythrose 4-phosphate + Glycerone phosphate => Sedoheptulose 1,7-bisphosphate. Sedoheptulose 1,7-bisphosphate <=> Glycerone phosphate + D-Erythrose 4-phosphate (R01829, EC 4.1.2.13). Catalysed by fructose-bisphosphate aldolase, class II: AA958_17670, AA958_19720.
Step 9: From the product of step 7: D-Erythrose 4-phosphate + D-Fructose 6-phosphate => Sedoheptulose 7-phosphate + D-Glyceraldehyde 3-phosphate. Sedoheptulose 7-phosphate + D-Glyceraldehyde 3-phosphate <=> D-Erythrose 4-phosphate + D-Fructose 6-phosphate (R08575, EC 2.2.1.2). Catalysed by transaldolase: AA958_05630.
Step 10: From the product of step 8: Sedoheptulose 1,7-bisphosphate => Sedoheptulose 7-phosphate. Reaction R01845. No gene is listed for this step.
Step 11: Sedoheptulose 7-phosphate + D-Glyceraldehyde 3-phosphate <=> D-Ribose 5-phosphate + D-Xylulose 5-phosphate (R01641, EC 2.2.1.1). Catalysed by transketolase: AA958_04365, AA958_05625, AA958_32315.
Step 12: D-Ribose 5-phosphate <=> D-Ribulose 5-phosphate (R01056, EC 5.3.1.6). Catalysed by ribose 5-phosphate isomerase B: AA958_09710.
Step 13: From the product of step 11: D-Xylulose 5-phosphate => D-Ribulose 5-phosphate. D-Ribulose 5-phosphate <=> D-Xylulose 5-phosphate (R01529, EC 5.1.3.1). Catalysed by ribulose-phosphate 3-epimerase: AA958_03050.
Step 14: D-Ribulose 5-phosphate => D-Ribulose 1,5-bisphosphate. Reaction R01523. No gene is listed for this step.

## Further reactions
- Pyruvate => Phosphoenolpyruvate. ATP + Pyruvate + Orthophosphate <=> AMP + Phosphoenolpyruvate + Diphosphate (R00206, EC 2.7.9.1). Catalysed by pyruvate, orthophosphate dikinase: AA958_09035.

## Compounds on the reference map, across all species
H2O; CO2; Pyruvate; Oxaloacetate; L-Alanine; L-Aspartate; Phosphoenolpyruvate; D-Fructose 6-phosphate; Glycerone phosphate; D-Ribose 5-phosphate; D-Glyceraldehyde 3-phosphate; (S)-Malate; 3-Phospho-D-glycerate; D-Ribulose 5-phosphate; D-Xylulose 5-phosphate; 3-Phospho-D-glyceroyl phosphate; D-Erythrose 4-phosphate; D-Fructose 1,6-bisphosphate; Sedoheptulose 1,7-bisphosphate; D-Ribulose 1,5-bisphosphate; Sedoheptulose 7-phosphate

This pathway is Carbon fixation in photosynthetic organisms - Streptomyces sp. CNQ-509.
KEGG pathway strc00710
Class: Metabolism > Energy metabolism

## Modules complete in this genome
- CAM (Crassulacean acid metabolism), dark (M00168)

## Related pathways
- Glycolysis / Gluconeogenesis; Phenylalanine, tyrosine and tryptophan biosynthesis; Glyoxylate and dicarboxylate metabolism; Other carbon fixation pathways
